Acarbose and validamycin biosynthesis - Klebsiella pneumoniae subsp. pneumoniae MGH 78578 (serotype K52)
KEGG pathway kpn00525
Organism: Klebsiella pneumoniae subsp. pneumoniae MGH 78578 (serotype K52) (Prokaryotes > Bacteria > Enterobacteria > Klebsiella)
Projected from a reference pathway through KEGG orthologs, so not all of it need apply to this organism.
Class: Metabolism > Biosynthesis of other secondary metabolites

## Reactions
- D-Glucose 1-phosphate => dTDP-glucose. dTTP + D-Glucose 1-phosphate <=> Diphosphate + dTDP-glucose (R02328, EC 2.7.7.24). Catalysed by glucose-1-phosphate thymidylyltransferase: rmlA (KPN_02490), rmlA (KPN_02496), rmlA (KPN_04289).
- dTDP-glucose => dTDP-4-oxo-6-deoxy-D-glucose. dTDP-glucose <=> dTDP-4-oxo-6-deoxy-D-glucose + H2O (R06513, EC 4.2.1.46). Catalysed by dTDP-glucose 4,6-dehydratase: rmlB (KPN_02491), rmlB (KPN_02497), rmlB (KPN_04288).
